# Cardiolipin Biosynthesis CL(18:1(9Z)/22:6(4Z,7Z,10Z,13Z,16Z,19Z)/16:0/22:6(4Z,7Z,10Z,13Z,16Z,19Z)) (SMP0293768)

Organism: Mus musculus
Category: Metabolite Pathway / Metabolic

## Reactions among these elements
1. Dihydroxyacetone phosphate + NADH => Glycerol 3-phosphate + NAD; enzyme: Glycerol-3-phosphate dehydrogenase [NAD(+)], cytoplasmic (Gpd1)
2. Oleoyl-CoA + Glycerol 3-phosphate => Coenzyme A + LysoPA(18:1(9Z)/0:0); enzyme: Glycerol-3-phosphate acyltransferase (Gpam), glycerol-3-phosphate acyltransferase
3. LysoPA(18:1(9Z)/0:0) + Docosahexaenoyl-CoA => PA(18:1(9Z)/22:6(4Z,7Z,10Z,13Z,16Z,19Z)) + Coenzyme A; enzyme: 1-Acyl-sn-glycerol-3-phosphate acyltransferase epsilon (Agpat5)
4. Cytidine triphosphate + PA(18:1(9Z)/22:6(4Z,7Z,10Z,13Z,16Z,19Z)) => Pyrophosphate + CDP-DG(18:1(9Z)/22:6(4Z,7Z,10Z,13Z,16Z,19Z)); enzyme: Phosphatidate cytidylyltransferase 2 (Cds2)
5. CDP-DG(18:1(9Z)/22:6(4Z,7Z,10Z,13Z,16Z,19Z)) + Glycerol 3-phosphate => PGP(18:1(9Z)/22:6(4Z,7Z,10Z,13Z,16Z,19Z)) + Cytidine monophosphate; enzyme: CDP-diacylglycerol--glycerol-3-phosphate 3-phosphatidyltransferase, mitochondrial (Pgs1)

## Proteins
Glycerol-3-phosphate dehydrogenase [NAD(+)], cytoplasmic (Gpd1, P13707); Glycerol-3-phosphate dehydrogenase [NAD(+)], cytoplasmic (Gpd1, Q5DTS5); 1-Acyl-sn-glycerol-3-phosphate acyltransferase epsilon (Agpat5, Q9D1E8); 1-acyl-sn-glycerol-3-phosphate acyltransferase epsilon (Agpat5, Q8CGN6); Phosphatidate cytidylyltransferase 2 (Cds2, Q99L43); Phosphatidate cytidylyltransferase 2 (Cds2, Q6NSU1); CDP-diacylglycerol--glycerol-3-phosphate 3-phosphatidyltransferase, mitochondrial (Pgs1, Q8BHF7); CDP-diacylglycerol--glycerol-3-phosphate 3-phosphatidyltransferase, mitochondrial (Pgs1, Q8R4R7); Phosphatidylglycerophosphatase and protein-tyrosine phosphatase 1 (Ptpmt1, Q66GT5); Phosphatidylglycerophosphatase and protein-tyrosine phosphatase 1 (Ptpmt1, Q9D622); Glycerol-3-phosphate acyltransferase; Cardiolipin synthase

## Genes in the diagram
Gpam, Crls1

## Metabolites
CDP-DG(16:0/22:6(4Z,7Z,10Z,13Z,16Z,19Z)); CDP-DG(18:1(9Z)/22:6(4Z,7Z,10Z,13Z,16Z,19Z)); Coenzyme A; Cytidine monophosphate; Cytidine triphosphate; Dihydroxyacetone phosphate; Docosahexaenoyl-CoA; Glycerol 3-phosphate; Hydrogen Ion; LysoPA(18:1(9Z)/0:0); NAD; NADH; Oleoyl-CoA; PA(18:1(9Z)/22:6(4Z,7Z,10Z,13Z,16Z,19Z)); PG(16:0/16:0); PGP(18:1(9Z)/22:6(4Z,7Z,10Z,13Z,16Z,19Z)); Phosphate; Pyrophosphate; Water

## Summary
Cardiolipin (CL) is an important component of the inner mitochondrial membrane where it constitutes about 20% of the total lipid composition. It is essential for the optimal function of numerous enzymes that are involved in mitochondrial energy metabolism (Wikipedia). Cardiolipin biosynthesis occurs mainly in the mitochondria, but there also exists an alternative synthesis route for CDP-diacylglycerol that takes place in the endoplasmic reticulum. This second route may supplement this pathway. All membrane-localized enzymes are coloured dark green in the image. First, dihydroxyacetone phosphate (or glycerone phosphate) from glycolysis is used by the cytosolic enzyme glycerol-3-phosphate dehydrogenase [NAD(+)] to synthesize sn-glycerol 3-phosphate. Second, the mitochondrial outer membrane enzyme glycerol-3-phosphate acyltransferase esterifies an acyl-group to the sn-1 position of sn-glycerol 3-phosphate to form 1-acyl-sn-glycerol 3-phosphate (lysophosphatidic acid or LPA). Third, the enzyme 1-acyl-sn-glycerol-3-phosphate acyltransferase converts LPA into phosphatidic acid (PA or 1,2-diacyl-sn-glycerol 3-phosphate) by esterifying an acyl-group to the sn-2 position of the glycerol backbone. PA is then transferred to the inner mitochondrial membrane to continue cardiolipin synthesis. Fourth, magnesium-dependent phosphatidate cytidylyltransferase catalyzes the conversion of PA into CDP-diacylglycerol. Fifth, CDP-diacylglycerol--glycerol-3-phosphate 3-phosphatidyltransferase synthesizes phosphatidylglycerophosphate (PGP). Sixth, phosphatidylglycerophosphatase and protein-tyrosine phosphatase dephosphorylates PGP to form phosphatidylglycerol (PG). Last, cardiolipin synthase catalyzes the synthesis of cardiolipin by transferring a phosphatidyl group from a second CDP-diacylglycerol to PG. It requires a divalent metal cation cofactor.

## References
PMID 3027100, PMID 3755721, PMID 3015943, PMID 1721057, PMID 16682971, PMID 16141072